Nucleotide metabolism - Rhizobium sp. BT03
KEGG pathway rhiz01232
Organism: Rhizobium sp. BT03 (Prokaryotes > Bacteria > Alphaproteobacteria > Rhizobium)
Derived from the reference map by orthology, which does not show that the pathway is active here.
Only part of this genome's gene assignments is listed here.
Class: Pathway map

## Pyrimidine deoxyribonucleotide biosynthesis, UDP => dTTP (module M00938, complete in this genome)
1) UDP <=> dUDP. dUDP + Thioredoxin disulfide + H2O <=> Thioredoxin + UDP (R02018, EC 1.17.4.1). Catalysed by ribonucleoside-diphosphate reductase beta chain: nrdF (QMO80_003143).
2) dUDP <=> dUTP. ATP + dUDP <=> ADP + dUTP (R02331, EC 2.7.4.6). Catalysed by nucleoside-diphosphate kinase: ndk (QMO80_001110).
3) dUTP => dUMP. dUTP + H2O <=> dUMP + Diphosphate (R02100, EC 3.6.1.23). Catalysed by dUTP diphosphatase: dut (QMO80_002241).
4) dUMP => dTMP. Reaction R02101 or R06613.
5) dTMP => dTDP. ATP + dTMP <=> ADP + dTDP (R02094, EC 2.7.4.9). Catalysed by dTMP kinase: tmk (QMO80_000416).
6) dTDP <=> dTTP. ATP + dTDP <=> ADP + dTTP (R02093, EC 2.7.4.6). Catalysed by nucleoside-diphosphate kinase: ndk.

## Adenine ribonucleotide biosynthesis, IMP => ADP,ATP (module M00049, complete in this genome)
1) IMP => N6-(1,2-Dicarboxyethyl)-AMP. GTP + IMP + L-Aspartate <=> GDP + Orthophosphate + N6-(1,2-Dicarboxyethyl)-AMP (R01135, EC 6.3.4.4). Catalysed by adenylosuccinate synthase: QMO80_002872, QMO80_003538.
2) N6-(1,2-Dicarboxyethyl)-AMP => AMP. N6-(1,2-Dicarboxyethyl)-AMP <=> Fumarate + AMP (R01083, EC 4.3.2.2). Catalysed by adenylosuccinate lyase: purB (QMO80_000274).
3) AMP <=> ADP. Reaction R00127 or R00333.
4) ADP <=> ATP. ATP + NDP <=> ADP + Nucleoside triphosphate (R00331, EC 2.7.4.6). Catalysed by nucleoside-diphosphate kinase: ndk.

## Deoxyribonucleotide biosynthesis, ADP/GDP/CDP/UDP => dATP/dGTP/dCTP/dUTP (module M00053, partly present)
1) ADP => dADP. dADP + Thioredoxin disulfide + H2O <=> Thioredoxin + ADP (R02017, EC 1.17.4.1). Catalysed by ribonucleoside-diphosphate reductase beta chain: nrdF.
2) dADP <=> dATP. ATP + dADP <=> ADP + dATP (R01137, EC 2.7.4.6). Catalysed by nucleoside-diphosphate kinase: ndk.
3) New starting compound: GDP => dGDP. dGDP + Thioredoxin disulfide + H2O <=> GDP + Thioredoxin (R02019, EC 1.17.4.1). Catalysed by ribonucleoside-diphosphate reductase beta chain: nrdF.
4) dGDP <=> dGTP. ATP + dGDP <=> ADP + dGTP (R01857, EC 2.7.4.6). Catalysed by nucleoside-diphosphate kinase: ndk.
5) New starting compound: CDP => dCDP. dCDP + Thioredoxin disulfide + H2O <=> Thioredoxin + CDP (R02024, EC 1.17.4.1). Catalysed by ribonucleoside-diphosphate reductase beta chain: nrdF.
6) dCDP <=> dCTP. ATP + dCDP <=> ADP + dCTP (R02326, EC 2.7.4.6). Catalysed by nucleoside-diphosphate kinase: ndk.
7) New starting compound: UDP <=> dUDP. Reaction R02018 (nrdF), as in step 1 of module M00938.
8) dUDP <=> dUTP. Reaction R02331 (ndk), as in step 2 of module M00938.

## Adenine ribonucleotide degradation, AMP => Urate (module M00958, partly present)
1) AMP => IMP. Reaction R00181.
2) IMP => Inosine. IMP + H2O <=> Inosine + Orthophosphate (R01126, EC 3.1.3.5). Catalysed by 5'/3'-nucleotidase: surE (QMO80_000732).
3) From the substrate of step 1: AMP => Adenosine. AMP + H2O <=> Adenosine + Orthophosphate (R00183, EC 3.1.3.5). Catalysed by 5'/3'-nucleotidase: surE.
4) Adenosine => Inosine. Adenosine + H2O <=> Inosine + Ammonia (R01560, EC 3.5.4.4). Catalysed by adenosine deaminase: QMO80_002389; purine-nucleoside/S-methyl-5'-thioadenosine phosphorylase / adenosine deaminase: pgeF (QMO80_003872).
5) Inosine <=> Hypoxanthine. Inosine + Orthophosphate <=> Hypoxanthine + alpha-D-Ribose 1-phosphate (R01863, EC 2.4.2.1). Catalysed by purine-nucleoside/S-methyl-5'-thioadenosine phosphorylase / adenosine deaminase: pgeF.
6) Hypoxanthine => Xanthine. Hypoxanthine + NAD+ + H2O <=> Xanthine + NADH + H+ (R01768, EC 1.17.1.4). Catalysed by xanthine dehydrogenase large subunit: xdhB (QMO80_003765).
7) Xanthine => Urate. Xanthine + NAD+ + H2O <=> Urate + NADH + H+ (R02103, EC 1.17.1.4). Catalysed by xanthine dehydrogenase large subunit: xdhB.

## Guanine ribonucleotide biosynthesis, IMP => GDP,GTP (module M00050, partly present)
1) IMP => Xanthosine 5'-phosphate. IMP + NAD+ + H2O <=> Xanthosine 5'-phosphate + NADH + H+ (R01130, EC 1.1.1.205). Catalysed by IMP dehydrogenase: guaB (QMO80_001785).
2) Xanthosine 5'-phosphate => GMP. Reaction R01230 or R01231.
3) GMP <=> GDP. ATP + GMP <=> ADP + GDP (R00332, EC 2.7.4.8). Catalysed by guanylate kinase: gmk (QMO80_001128).
4) GDP <=> GTP. ATP + GDP <=> ADP + GTP (R00330, EC 2.7.4.6). Catalysed by nucleoside-diphosphate kinase: ndk.

## Pyrimidine ribonucleotide biosynthesis, UMP => UDP/UTP,CDP/CTP (module M00052, partly present)
1) UMP <=> UDP. ATP + UMP <=> ADP + UDP (R00158, EC 2.7.4.22). Catalysed by uridylate kinase: pyrH (QMO80_000630).
2) UDP <=> UTP. ATP + UDP <=> ADP + UTP (R00156, EC 2.7.4.6). Catalysed by nucleoside-diphosphate kinase: ndk.
3) UTP => CTP. Reaction R00571 or R00573.
4) CTP <=> CDP. ATP + CDP <=> ADP + CTP (R00570, EC 2.7.4.6). Catalysed by nucleoside-diphosphate kinase: ndk.

## Guanine ribonucleotide degradation, GMP => Urate (module M00959, partly present)
1) GMP => Guanosine. GMP + H2O <=> Guanosine + Orthophosphate (R01227, EC 3.1.3.5). Catalysed by 5'/3'-nucleotidase: surE.
2) Guanosine <=> Guanine. Guanosine + Orthophosphate <=> Guanine + alpha-D-Ribose 1-phosphate (R02147, EC 2.4.2.1). Catalysed by purine-nucleoside/S-methyl-5'-thioadenosine phosphorylase / adenosine deaminase: pgeF.
3) Guanine => Xanthine. Guanine + H2O <=> Xanthine + Ammonia (R01676, EC 3.5.4.3). Catalysed by guanine deaminase: guaD (QMO80_003757).
4) Xanthine => Urate. Reaction R02103 (xdhB), as in step 7 of module M00958.

## Further reactions
  AMP => Adenine. AMP + H2O <=> Adenine + D-Ribose 5-phosphate (R00182, EC 3.2.2.4). Catalysed by AMP nucleosidase: QMO80_001224.
  Adenine => Hypoxanthine. Adenine + H2O <=> Hypoxanthine + Ammonia (R01244, EC 3.5.4.2). Catalysed by adenine deaminase: QMO80_003458.
  Hypoxanthine => IMP. IMP + Diphosphate <=> Hypoxanthine + 5-Phospho-alpha-D-ribose 1-diphosphate (R01132, EC 2.4.2.8). Catalysed by hypoxanthine phosphoribosyltransferase: hpt (QMO80_003056).
  dGMP => Deoxyguanosine. dGMP + H2O <=> Deoxyguanosine + Orthophosphate (R01968, EC 3.1.3.5). Catalysed by 5'/3'-nucleotidase: surE.
  Guanine => GMP. GMP + Diphosphate <=> Guanine + 5-Phospho-alpha-D-ribose 1-diphosphate (R01229, EC 2.4.2.22, 2.4.2.8). Catalysed by hypoxanthine phosphoribosyltransferase: hpt; xanthine phosphoribosyltransferase: gpt (QMO80_000815).
  dGMP <=> dGDP. ATP + dGMP <=> ADP + dGDP (R02090, EC 2.7.4.8). Catalysed by guanylate kinase: gmk.
  Uracil => UMP. UMP + Diphosphate <=> Uracil + 5-Phospho-alpha-D-ribose 1-diphosphate (R00966, EC 2.4.2.9). Catalysed by uracil phosphoribosyltransferase: upp (QMO80_002390).
  UMP => Uridine. UMP + H2O <=> Uridine + Orthophosphate (R00963, EC 3.1.3.5). Catalysed by 5'/3'-nucleotidase: surE.
  CMP => Cytidine. CMP + H2O <=> Cytidine + Orthophosphate (R00511, EC 3.1.3.5). Catalysed by 5'/3'-nucleotidase: surE.
  CMP <=> CDP. ATP + CMP <=> ADP + CDP (R00512, EC 2.7.4.25). Catalysed by CMP/dCMP kinase: cmk (QMO80_002532).
  dUMP => dUDP. ATP + dUMP <=> ADP + dUDP (R02098, EC 2.7.4.9). Catalysed by dTMP kinase: tmk.
  dUMP => Deoxyuridine. dUMP + H2O <=> Deoxyuridine + Orthophosphate (R02102, EC 3.1.3.5). Catalysed by 5'/3'-nucleotidase: surE.
  dCMP => Deoxycytidine. dCMP + H2O <=> Deoxycytidine + Orthophosphate (R01664, EC 3.1.3.5). Catalysed by 5'/3'-nucleotidase: surE.
  dCMP <=> dCDP. ATP + dCMP <=> ADP + dCDP (R01665, EC 2.7.4.25). Catalysed by CMP/dCMP kinase: cmk.
  dTMP => Thymidine. dTMP + H2O <=> Thymidine + Orthophosphate (R01569, EC 3.1.3.5). Catalysed by 5'/3'-nucleotidase: surE.
  Thymidine <=> Thymine. Thymidine + Orthophosphate <=> Thymine + 2-Deoxy-D-ribose 1-phosphate (R01570, EC 2.4.2.4). Catalysed by thymidine phosphorylase: deoA (QMO80_002392).
  dTTP => dTMP. dTTP + H2O <=> dTMP + Diphosphate (R11323, EC 3.6.1.9). Catalysed by nucleoside triphosphate diphosphatase: mazG (QMO80_000576).
  Adenosine <=> Adenine. Adenosine + Orthophosphate <=> Adenine + alpha-D-Ribose 1-phosphate (R01561, EC 2.4.2.1). Catalysed by purine-nucleoside/S-methyl-5'-thioadenosine phosphorylase / adenosine deaminase: pgeF.
  Xanthine => Xanthosine 5'-phosphate. Xanthosine 5'-phosphate + Diphosphate <=> Xanthine + 5-Phospho-alpha-D-ribose 1-diphosphate (R02142, EC 2.4.2.22, 2.4.2.8). Catalysed by hypoxanthine phosphoribosyltransferase: hpt; xanthine phosphoribosyltransferase: gpt.
  Xanthosine 5'-phosphate => Xanthosine. Xanthosine 5'-phosphate + H2O <=> Xanthosine + Orthophosphate (R02719, EC 3.1.3.5). Catalysed by 5'/3'-nucleotidase: surE.
  ATP => AMP. ATP + H2O <=> AMP + Diphosphate (R00087, EC 3.6.1.9). Catalysed by nucleoside triphosphate diphosphatase: mazG.
  GTP => GMP. GTP + H2O <=> GMP + Diphosphate (R00426, EC 3.6.1.9). Catalysed by nucleoside triphosphate diphosphatase: mazG.
  UTP => UMP. UTP + H2O <=> UMP + Diphosphate (R00662, EC 3.6.1.9). Catalysed by nucleoside triphosphate diphosphatase: mazG.
  CTP => CMP. CTP + H2O <=> CMP + Diphosphate (R00515, EC 3.6.1.9). Catalysed by nucleoside triphosphate diphosphatase: mazG.
  XTP => Xanthosine 5'-phosphate. XTP + H2O <=> Xanthosine 5'-phosphate + Diphosphate (R02720, EC 3.6.1.66). Catalysed by XTP/dITP diphosphohydrolase: rdgB (QMO80_002214).
  dIDP <=> dITP. ATP + dIDP <=> ADP + dITP (R03530, EC 2.7.4.6). Catalysed by nucleoside-diphosphate kinase: ndk.
  dITP => 2'-Deoxyinosine 5'-phosphate. dITP + H2O <=> 2'-Deoxyinosine 5'-phosphate + Diphosphate (R03531, EC 3.6.1.66). Catalysed by XTP/dITP diphosphohydrolase: rdgB.
  2'-Deoxyinosine 5'-phosphate => Deoxyinosine. 2'-Deoxyinosine 5'-phosphate + H2O <=> Deoxyinosine + Orthophosphate (R12958, EC 3.1.3.5). Catalysed by 5'/3'-nucleotidase: surE.
  IDP <=> ITP. ATP + IDP <=> ADP + ITP (R00722, EC 2.7.4.6). Catalysed by nucleoside-diphosphate kinase: ndk.
  dAMP => Deoxyadenosine. dAMP + H2O <=> Deoxyadenosine + Orthophosphate (R02088, EC 3.1.3.5). Catalysed by 5'/3'-nucleotidase: surE.
  Deoxyadenosine => Deoxyinosine. Deoxyadenosine + H2O <=> Deoxyinosine + Ammonia (R02556, EC 3.5.4.4). Catalysed by adenosine deaminase: QMO80_002389.

## Modules complete in this genome
  Adenine ribonucleotide biosynthesis, IMP => ADP,ATP (M00049)
  Pyrimidine deoxyribonucleotide biosynthesis, UDP => dTTP (M00938)
